One subsystem of AGORA2 Escherichia coli KTE169, a genome-scale metabolic model of Escherichia coli KTE169, version 2.01: 4 reactions and 8 genes.

1. Diphosphomevalonate Decarboxylase, Cytosol
   (R)-5-Diphosphomevalonate + ATP → ADP + Carbon dioxide + Isopentenyl diphosphate + hydrogenphosphate  (cytosol)
   Genes: WP_000137670.1
   MetaNetX MNXR68753

2. Isopentenyl-Diphosphate D-Isomerase, EC 5.3.3.2
   Isopentenyl diphosphate ⇌ Dimethylallyl diphosphate  (cytosol)
   Genes: WP_001192798.1 or A31M_RS06110
   Rhea 23287; KEGG R01123; MetaNetX MNXR100796

3. (2E,6E)-farnesyl-diphosphate diphosphate-lyase(alpha-farnesene-forming)
   Farnesyl diphosphate ⇌ alpha-Farnesene + Diphosphate  (cytosol)
   Genes: WP_001297933.1 or A31M_RS08800

4. Mevalonate Kinase (ATP) Cytosol
   ATP + (R)-mevalonate → (R)-5-phosphonatomevalonate(3-) + ADP + proton  (cytosol)
   Genes: WP_001219314.1 or A31M_RS06730 or WP_000559088.1
   MetaNetX MNXR3507

Genes: WP_000137670.1, WP_001297933.1, A31M_RS08800, WP_001192798.1, A31M_RS06110, WP_001219314.1, A31M_RS06730, WP_000559088.1

Subsystem: Squalene and cholesterol synthesis